# Cardiolipin Biosynthesis CL(16:1(9Z)/22:5(7Z,10Z,13Z,16Z,19Z)/18:1(9Z)/16:1(9Z)) (SMP0078057, PW079073)

Organism: Bos taurus
Category: Metabolite Pathway / Metabolic
Propagated by homology from SMP0027859

## Description
Cardiolipin (CL) is an important component of the inner mitochondrial membrane where it constitutes about 20% of the total lipid composition. It is essential for the optimal function of numerous enzymes that are involved in mitochondrial energy metabolism. (Wikipedia) Cardiolipin biosynthesis occurs mainly in the mitochondria, but there also exists an alternative synthesis route for CDP-diacylglycerol that takes place in the endoplasmic reticulum. This second route may supplement this pathway. All membrane-localized enzymes are coloured dark green in the image. First, dihydroxyacetone phosphate (or glycerone phosphate) from glycolysis is used by the cytosolic enzyme glycerol-3-phosphate dehydrogenase [NAD(+)] to synthesize sn-glycerol 3-phosphate. Second, the mitochondrial outer membrane enzyme glycerol-3-phosphate acyltransferase esterifies an acyl-group to the sn-1 position of sn-glycerol 3-phosphate to form 1-acyl-sn-glycerol 3-phosphate (lysophosphatidic acid or LPA). Third, the enzyme 1-acyl-sn-glycerol-3-phosphate acyltransferase converts LPA into phosphatidic acid (PA or 1,2-diacyl-sn-glycerol 3-phosphate) by esterifying an acyl-group to the sn-2 position of the glycerol backbone. PA is then transferred to the inner mitochondrial membrane to continue cardiolipin synthesis. Fourth, magnesium-dependent phosphatidate cytidylyltransferase catalyzes the conversion of PA into CDP-diacylglycerol. Fifth, CDP-diacylglycerol--glycerol-3-phosphate 3-phosphatidyltransferase synthesizes phosphatidylglycerophosphate (PGP). Sixth, phosphatidylglycerophosphatase and protein-tyrosine phosphatase dephosphorylates PGP to form phosphatidylglycerol (PG). Last, cardiolipin synthase catalyzes the synthesis of cardiolipin by transferring a phosphatidyl group from a second CDP-diacylglycerol to PG. It requires a divalent metal cation cofactor.

## Reactions and transport
1. NADH + Dihydroxyacetone phosphate + Hydrogen Ion => NAD + Glycerol 3-phosphate; catalysed by Glycerol-3-phosphate dehydrogenase [NAD(+)], cytoplasmic (GPD1)
2. Palmitoleyl-CoA + Glycerol 3-phosphate => Coenzyme A + LPA(16:1(9Z)/0:0); catalysed by Dihydroxyacetone phosphate acyltransferase (GNPAT)
3. Clupanodonoyl-CoA + LPA(16:1(9Z)/0:0) => Coenzyme A + PA(16:1(9Z)/22:5(7Z,10Z,13Z,16Z,19Z)); catalysed by 1-acyl-sn-glycerol-3-phosphate acyltransferase delta (AGPAT4)
4. Transport: PA(16:1(9Z)/22:5(7Z,10Z,13Z,16Z,19Z)) [Mitochondrial Outer Membrane] => PA(16:1(9Z)/22:5(7Z,10Z,13Z,16Z,19Z)) [Mitochondrial Inner Membrane]
5. PA(16:1(9Z)/22:5(7Z,10Z,13Z,16Z,19Z)) + Cytidine triphosphate => Pyrophosphate + CDP-DG(16:1(9Z)/22:5(7Z,10Z,13Z,16Z,19Z)); catalysed by Phosphatidate cytidylyltransferase 2 (CDS2); EC 2.7.7.41
6. Glycerol 3-phosphate + CDP-DG(16:1(9Z)/22:5(7Z,10Z,13Z,16Z,19Z)) => Cytidine monophosphate + PGP(16:1(9Z)/22:5(7Z,10Z,13Z,16Z,19Z)); catalysed by CDP-diacylglycerol--glycerol-3-phosphate 3-phosphatidyltransferase, mitochondrial (PGS1); EC 2.7.8.5
7. PGP(16:1(9Z)/22:5(7Z,10Z,13Z,16Z,19Z)) + Water => PG(16:1(9Z)/22:5(7Z,10Z,13Z,16Z,19Z)) + Phosphate; catalysed by Protein tyrosine phosphatase, mitochondrial 1 (PTPMT1)
8. CDP-DG(18:1(9Z)/16:1(9Z)) + PG(16:1(9Z)/22:5(7Z,10Z,13Z,16Z,19Z)) => CL(16:1(9Z)/22:5(7Z,10Z,13Z,16Z,19Z)/18:1(9Z)/16:1(9Z)) + Cytidine monophosphate; catalysed by CRLS1 protein (CRLS1)

## Linked pathways
Glycolysis via Dihydroxyacetone phosphate

## Proteins
Glycerol-3-phosphate dehydrogenase [NAD(+)], cytoplasmic (GPD1, Q5EA88); Phosphatidate cytidylyltransferase 2 (CDS2, A0JNC1); Dihydroxyacetone phosphate acyltransferase (GNPAT, A4IF87); CDP-diacylglycerol--glycerol-3-phosphate 3-phosphatidyltransferase, mitochondrial (PGS1, Q2KJ28); CRLS1 protein (CRLS1, A5PJS7); Protein tyrosine phosphatase, mitochondrial 1 (PTPMT1, Q2NKZ7); 1-acyl-sn-glycerol-3-phosphate acyltransferase delta (AGPAT4, Q5E9R2)

## Metabolites
CDP-DG(16:1(9Z)/22:5(7Z,10Z,13Z,16Z,19Z)); CDP-DG(18:1(9Z)/16:1(9Z)); CL(16:1(9Z)/22:5(7Z,10Z,13Z,16Z,19Z)/18:1(9Z)/16:1(9Z)); Clupanodonoyl-CoA; Coenzyme A; Cytidine monophosphate; Cytidine triphosphate; Dihydroxyacetone phosphate; Glycerol 3-phosphate; Hydrogen Ion; LPA(16:1(9Z)/0:0); NAD; NADH; PA(16:1(9Z)/22:5(7Z,10Z,13Z,16Z,19Z)); PG(16:1(9Z)/22:5(7Z,10Z,13Z,16Z,19Z)); PGP(16:1(9Z)/22:5(7Z,10Z,13Z,16Z,19Z)); Palmitoleyl-CoA; Phosphate; Pyrophosphate; Water

## References
PMID 22409430, PMID 16305752, PMID 19393038